methanogenesis from acetate in Ruminococcus sp. 5
Subsystem of Generated by homology with MetaCyc database (JunGeng/Microbiota-D3), a genome-scale metabolic model of Ruminococcus sp. 5. It holds 3 reactions and 5 genes.

1. acetate kinase, EC 2.7.2.1
   acetate + ATP ⇌ acetyl phosphate + ADP  (system)
   Genes: WP_008704712.1
   Rhea 11355; KEGG R00315

2. phosphate acetyltransferase;phosphotransacetylase, EC 2.3.1.8
   acetyl-CoA + phosphate ⇌ acetyl phosphate + CoA  (system)
   Genes: WP_008703305.1 or WP_008705578.1 or WP_019161337.1
   Rhea 19524; KEGG R00230

3. CO-methylating acetyl-CoA synthase;acetyl-CoA decarbonylase, EC 2.3.1.169
   acetyl-CoA + Co(I)FeSP + H+ ⇌ carbon monoxide + CoA + CH3-Co(III)FeSP  (system)
   Genes: WP_008703886.1
   KEGG R08433

Genes: WP_008704712.1, WP_008703886.1, WP_008703305.1, WP_008705578.1, WP_019161337.1